Organism: Homo sapiens
Category: Metabolic

## Summary
A triglyceride (TG, triacylglycerol, TAG, or triacylglyceride) is an ester derived from glycerol and three fatty acids. Triglycerides are the main constituents of body fat in humans and other animals, as well as vegetable fat. They are also present in the blood to enable the bidirectional transference of adipose fat and blood glucose from the liver, and are a major component of human skin oils. (Wikipedia) De novo biosynthesis of triglycerides is also known as the phosphatidic acid pathway, and it is mainly associated with the liver and adipose tissue. All membrane-localized enzymes are coloured dark green in the image. First, dihydroxyacetone phosphate (or glycerone phosphate) from glycolysis is used by the cytosolic enzyme glycerol-3-phosphate dehydrogenase [NAD(+)] to synthesize sn-glycerol 3-phosphate. Second, the mitochondrial outer membrane enzyme glycerol-3-phosphate acyltransferase esterifies an acyl-group to the sn-1 position of sn-glycerol 3-phosphate to form 1-acyl-sn-glycerol 3-phosphate (lysophosphatidic acid or LPA). The next three steps are localized to the endoplasmic reticulum membrane. The enzyme 1-acyl-sn-glycerol-3-phosphate acyltransferase converts LPA into phosphatidic acid (1,2-diacyl-sn-glycerol 3-phosphate) by esterifying an acyl-group to the sn-2 position of the glycerol backbone. Next, magnesium-dependent phosphatidate phosphatase catalyzes the conversion of phosphatidic acid into diacylglycerol. Last, the enzyme diacylglycerol O-acyltransferase synthesizes triacylglycerol from diacylglycerol and a fatty acyl-CoA.

## Reactions and transport
1. NADH + Dihydroxyacetone phosphate + Hydrogen Ion => NAD + Glycerol 3-phosphate; catalysed by Glycerol-3-phosphate dehydrogenase [NAD(+)], cytoplasmic (GPD1)
2. Linoleoyl-CoA + Glycerol 3-phosphate => Coenzyme A + LPA(18:2(9Z,12Z)/0:0); catalysed by Glycerol-3-phosphate acyltransferase 1, mitochondrial (GPAM)
3. Arachidonyl-CoA + LPA(18:2(9Z,12Z)/0:0) => Coenzyme A + PA(18:2(9Z,12Z)/20:4(5Z,8Z,11Z,14Z)); catalysed by 1-acyl-sn-glycerol-3-phosphate acyltransferase alpha (AGPAT1)
4. Water + PA(18:2(9Z,12Z)/20:4(5Z,8Z,11Z,14Z)) => DG(18:2(9Z,12Z)/20:4(5Z,8Z,11Z,14Z)/0:0) + Phosphate; catalysed by Phosphatidate phosphatase LPIN1 (LPIN1)
5. Osbondoyl-CoA + DG(18:2(9Z,12Z)/20:4(5Z,8Z,11Z,14Z)/0:0) => Coenzyme A + TG(18:2(9Z,12Z)/20:4(5Z,8Z,11Z,14Z)/22:5(4Z,7Z,10Z,13Z,16Z)); catalysed by Diacylglycerol O-acyltransferase 1 (DGAT1)

## Linked pathways
Glycolysis via Dihydroxyacetone phosphate

## Proteins
Glycerol-3-phosphate acyltransferase 1, mitochondrial (GPAM, Q9HCL2); Glycerol-3-phosphate dehydrogenase [NAD(+)], cytoplasmic (GPD1, P21695); 1-acyl-sn-glycerol-3-phosphate acyltransferase alpha (AGPAT1, Q99943); Diacylglycerol O-acyltransferase 1 (DGAT1, O75907); Phosphatidate phosphatase LPIN1 (LPIN1, Q14693)

## Metabolites
Arachidonyl-CoA; Coenzyme A; DG(18:2(9Z,12Z)/20:4(5Z,8Z,11Z,14Z)/0:0); Dihydroxyacetone phosphate; Glycerol 3-phosphate; Hydrogen Ion; LPA(18:2(9Z,12Z)/0:0); Linoleoyl-CoA; NAD; NADH; Osbondoyl-CoA; PA(18:2(9Z,12Z)/20:4(5Z,8Z,11Z,14Z)); Phosphate; TG(18:2(9Z,12Z)/20:4(5Z,8Z,11Z,14Z)/22:5(4Z,7Z,10Z,13Z,16Z)); Water

## References
PMID 18238778, PMID 21873652, PMID 16214399, PMID 8944226, PMID 24549054, PMID 7772607, PMID 14702039, PMID 17974005

Pathway: De Novo Triacylglycerol Biosynthesis TG(18:2(9Z,12Z)/20:4(5Z,8Z,11Z,14Z)/22:5(4Z,7Z,10Z,13Z,16Z)) (SMP0024309, PW025184)